Cardiolipin Biosynthesis CL(8:0/8:0/i-12:0/20:0) (PW352033)

Organism: Mus musculus
Category: Metabolic
Propagated by homology from PW290598

Description:
Cardiolipin (CL) is an important component of the inner mitochondrial membrane where it constitutes about 20% of the total lipid composition. It is essential for the optimal function of numerous enzymes that are involved in mitochondrial energy metabolism (Wikipedia). Cardiolipin biosynthesis occurs mainly in the mitochondria, but there also exists an alternative synthesis route for CDP-diacylglycerol that takes place in the endoplasmic reticulum. This second route may supplement this pathway. All membrane-localized enzymes are coloured dark green in the image. First, dihydroxyacetone phosphate (or glycerone phosphate) from glycolysis is used by the cytosolic enzyme glycerol-3-phosphate dehydrogenase [NAD(+)] to synthesize sn-glycerol 3-phosphate. Second, the mitochondrial outer membrane enzyme glycerol-3-phosphate acyltransferase esterifies an acyl-group to the sn-1 position of sn-glycerol 3-phosphate to form 1-acyl-sn-glycerol 3-phosphate (lysophosphatidic acid or LPA). Third, the enzyme 1-acyl-sn-glycerol-3-phosphate acyltransferase converts LPA into phosphatidic acid (PA or 1,2-diacyl-sn-glycerol 3-phosphate) by esterifying an acyl-group to the sn-2 position of the glycerol backbone. PA is then transferred to the inner mitochondrial membrane to continue cardiolipin synthesis. Fourth, magnesium-dependent phosphatidate cytidylyltransferase catalyzes the conversion of PA into CDP-diacylglycerol. Fifth, CDP-diacylglycerol--glycerol-3-phosphate 3-phosphatidyltransferase synthesizes phosphatidylglycerophosphate (PGP). Sixth, phosphatidylglycerophosphatase and protein-tyrosine phosphatase dephosphorylates PGP to form phosphatidylglycerol (PG). Last, cardiolipin synthase catalyzes the synthesis of cardiolipin by transferring a phosphatidyl group from a second CDP-diacylglycerol to PG. It requires a divalent metal cation cofactor.

Reactions among these elements:
1. Dihydroxyacetone phosphate + NADH => Glycerol 3-phosphate + NAD; catalyst: Glycerol-3-phosphate dehydrogenase [NAD(+)], cytoplasmic (Gpd1)
2. Octanoyl-CoA + Glycerol 3-phosphate => Coenzyme A + LysoPA(8:0/0:0); catalyst: Glycerol-3-phosphate acyltransferase (Gpam)
3. LysoPA(8:0/0:0) + Octanoyl-CoA => Coenzyme A + PA(8:0/8:0); catalyst: 1-Acyl-sn-glycerol-3-phosphate acyltransferase epsilon

Proteins:
Glycerol-3-phosphate dehydrogenase [NAD(+)], cytoplasmic (Gpd1, P13707); Glycerol-3-phosphate dehydrogenase [NAD(+)], cytoplasmic (Gpd1, Q5DTS5); 1-Acyl-sn-glycerol-3-phosphate acyltransferase epsilon (Agpat5, Q9D1E8); 1-acyl-sn-glycerol-3-phosphate acyltransferase epsilon (Agpat5, Q8CGN6); Phosphatidate cytidylyltransferase 2 (Cds2, Q99L43); Phosphatidate cytidylyltransferase 2 (Cds2, Q6NSU1); CDP-diacylglycerol--glycerol-3-phosphate 3-phosphatidyltransferase, mitochondrial (Pgs1, Q8BHF7); CDP-diacylglycerol--glycerol-3-phosphate 3-phosphatidyltransferase, mitochondrial (Pgs1, Q8R4R7); Phosphatidylglycerophosphatase and protein-tyrosine phosphatase 1 (Ptpmt1, Q66GT5); Phosphatidylglycerophosphatase and protein-tyrosine phosphatase 1 (Ptpmt1, Q9D622); Glycerol-3-phosphate acyltransferase; Cardiolipin synthase

Genes in the diagram:
Gpam, Crls1

Metabolites:
Coenzyme A; Cytidine monophosphate; Cytidine triphosphate; Dihydroxyacetone phosphate; Glycerol 3-phosphate; Hydrogen Ion; LysoPA(8:0/0:0); NAD; NADH; Octanoyl-CoA; PA(8:0/8:0); PG(16:0/16:0); Phosphate; Pyrophosphate; Water